Cysteine and methionine metabolism in an organism or community that the file does not name
Subsystem of target_model_Cluster03_t1pks (kaist-sbml/gem), a genome-scale metabolic model of an organism or community that the file does not name. It holds 9 reactions and 7 genes.

1. ATP:S5-methyl-5-thio-D-ribose 1-phosphotransferase
   H+ + ADP + 5-Methylthio-5-deoxy-D-ribose 1-phosphate ⇌ ATP + 5-Methylthio-D-ribose  (cytoplasm)
   Genes: SAP1_RS34320

2. 1,2-dihydroxy-5-(methylthio)pent-1-en-3-one:oxygen oxidoreductase (formate- and CO-forming)
   3-(Methylthio)propanoate + H+ + carbon monoxide(1+) + Formate ⇌ 1,2-Dihydroxy-5-(methylthio)pent-1-en-3-one + O2  (cytoplasm)
   Genes: SAP1_RS34315

3. 1,2-dihydroxy-5-(methylthio)pent-1-en-3-one:oxygen oxidoreductase (formate-forming)
   4-methylthio-2-oxobutanoate + Formate + H+ ⇌ O2 + 1,2-Dihydroxy-5-(methylthio)pent-1-en-3-one  (cytoplasm)
   Genes: SAP1_RS34315

4. 2-hydroxy-5-(methylthio)-3-oxopent-1-enyl phosphate phosphohydrolase
   Phosphate + 1,2-Dihydroxy-5-(methylthio)pent-1-en-3-one ⇌ 2-Hydroxy-3-keto-5-methylthiopentenyl-1-phosphate + H2O  (cytoplasm)
   Genes: SAP1_RS34310

5. 2,3-diketo-5-methylthiopentyl-1-phosphate keto---enol-isomerase
   5-(methylsulfanyl)-2,3-dioxopentyl phosphate(2-) ⇌ 2-Hydroxy-3-keto-5-methylthiopentenyl-1-phosphate  (cytoplasm)
   Genes: SAP1_RS34310

6. 5-(methylthio)-2,3-dioxopentyl-phosphate phosphohydrolase (isomerizing)
   H2O + 5-(methylsulfanyl)-2,3-dioxopentyl phosphate(2-) ⇌ 1,2-Dihydroxy-5-(methylthio)pent-1-en-3-one + Phosphate  (cytoplasm)
   Genes: SAP1_RS34310

7. S-adenosyl-L-methionine:DNA (cytosine-5-)-methyltransferase
   H+ + S-Adenosyl-L-homocysteine + a DNA 5-methylcytosine ⇌ S-Adenosyl-L-methionine + DNA  (cytoplasm)
   Genes: SAP1_RS28650

8. L-Cysteine:oxygen oxidoreductase
   H+ + 3-sulfino-L-alanine ⇌ L-Cysteine + O2  (cytoplasm)
   Genes: SAP1_RS13015 or SAP1_RS26070

9. S-methyl-5-thio-D-ribulose-1-phosphate hydro-lyase
   H2O + 5-(methylsulfanyl)-2,3-dioxopentyl phosphate(2-) ⇌ 5-Methylthio-5-deoxy-D-ribulose 1-phosphate  (cytoplasm)
   Genes: SAP1_RS34305

Genes: SAP1_RS34320, SAP1_RS34315, SAP1_RS28650, SAP1_RS34310, SAP1_RS13015, SAP1_RS26070, SAP1_RS34305